One subsystem of AGORA 1.03 Bifidobacterium catenulatum DSM 16992, a genome-scale metabolic model of Bifidobacterium catenulatum DSM 16992: 10 reactions and 9 genes.

reaction | equation | compartment | EC | gene rule | PMID
6-Amino-2-oxohexanoate cyclation | 6-amino-2-oxohexanoic acid ⇌ 1-piperideine-2-carboxylate + H2O | cytosol | - | - | -
N-acetyl-L,L-diaminopimelate deacetylase | H2O + N6-Acetyl-LL-2,6-diaminoheptanedioate ⇌ LL-2,6-Diaminoheptanedioate + acetate | cytosol | 3.5.1.47 | 566552.6.peg.495 | -
diaminopimelate epimerase | LL-2,6-Diaminoheptanedioate ⇌ meso-2,6-Diaminoheptanedioate | cytosol | 5.1.1.7 | 566552.4.peg.322 | -
diaminopimelate decarboxylase | meso-2,6-Diaminoheptanedioate + H+ → CO2 + L-lysinium(1+) | cytosol | 4.1.1.20 | 566552.4.peg.150 | -
dihydrodipicolinate synthase | L-Aspartate 4-semialdehyde + pyruvate → 2,3-Dihydrodipicolinate + 2 H2O + H+ | cytosol | - | 566552.4.peg.989 | -
dihydrodipicolinate reductase (NADPH) | 2,3-Dihydrodipicolinate + H+ + NADPH → NADP+ + 2,3,4,5-Tetrahydrodipicolinate | cytosol | 1.3.1.26 | 566552.4.peg.991 | -
tetrahydrodipicolinate succinylase | H2O + Succinyl-CoA + 2,3,4,5-Tetrahydrodipicolinate → CoA + N-Succinyl-2-L-amino-6-oxoheptanedioate | cytosol | 2.3.1.117 | 566552.4.peg.1193 | -
succinyldiaminopimelate transaminase | 2-Oxoglutarate + N-Succinyl-LL-2,6-diaminoheptanedioate ⇌ L-glutamate(1-) + N-Succinyl-2-L-amino-6-oxoheptanedioate | cytosol | 2.6.1.17 | 566552.4.peg.1367 or 566552.4.peg.555 | -
L-2-Amino-6-oxopimelate conversion to 2,3,4,5-Tetrahydrodipicolinate (spontaneous) | L-2-Amino-6-oxopimelate → H2O + H+ + 2,3,4,5-Tetrahydrodipicolinate | cytosol | - | - | -
succinyl-diaminopimelate desuccinylase | H2O + N-Succinyl-LL-2,6-diaminoheptanedioate → LL-2,6-Diaminoheptanedioate + Succinate | cytosol | 3.5.1.18 | 566552.4.peg.1428 | -

Genes: 566552.6.peg.495, 566552.4.peg.150, 566552.4.peg.322, 566552.4.peg.991, 566552.4.peg.989, 566552.4.peg.1428, 566552.4.peg.1367, 566552.4.peg.555, 566552.4.peg.1193

Subsystem: Lysine metabolism